Mismatch repair - Amycolatopsis mediterranei U32
KEGG pathway amd03430
Organism: Amycolatopsis mediterranei U32 (Prokaryotes > Bacteria > Actinomycetota > Amycolatopsis)
The steps and any description are KEGG's general ones. This genome's genes are matched to them by orthology.
Class: Genetic Information Processing > Replication and repair

DNA mismatch repair (MMR) is a highly conserved biological pathway that plays a key role in maintaining genomic stability. MMR corrects DNA mismatches generated during DNA replication, thereby preventing mutations from becoming permanent in dividing cells. MMR also suppresses homologous recombination and was recently shown to play a role in DNA damage signaling. Defects in MMR are associated with genome-wide instability, predisposition to certain types of cancer including HNPCC, resistance to certain chemotherapeutic agents, and abnormalities in meiosis and sterility in mammalian systems. The Escherichia coli MMR pathway has been extensively studied and is well characterized. In E. coli, the mismatch-activated MutS-MutL-ATP complex licenses MutH to incise the nearest unmethylated GATC sequence. UvrD and an exonuclease generate a gap. This gap is filled by pol III and DNA ligase. The GATC sites are then methylated by Dam. Several human MMR proteins have been identified based on their homology to E. coli MMR proteins. These include human homologs of MutS and MutL. Although E. coli MutS and MutL proteins are homodimers, human MutS and MutL homologs are heterodimers. The role of hemimethylated dGATC sites as a signal for strand discrimination is not conserved from E. coli to human. Human MMR is presumed to be nick-directed in vivo, and is thought to discriminate daughter and template strands using a strand-specific nick.

Genes:
AMED_1134: ATP-dependent DNA helicase [K03657; EC 5.6.2.4]
AMED_1233: ATP-dependent DNA helicase [K03657; EC 5.6.2.4]
uvrD (AMED_0798): DNA helicase II/ATP-dependent DNA helicase [K03657; EC 5.6.2.4]
xseA (AMED_8056): exodeoxyribonuclease VII large subunit [K03601; EC 3.1.11.6]
xseB (AMED_8058): exodeoxyribonuclease VII small subunit [K03602; EC 3.1.11.6]
ssb (AMED_9297): single-strand DNA-binding protein [K03111]
ssb (AMED_0360): single-strand DNA-binding protein [K03111]
ssb (AMED_3023): single-strand DNA-binding protein [K03111]
ssb (AMED_6159): single-strand DNA-binding protein [K03111]
dnaE (AMED_2153): DNA polymerase III subunit alpha [K02337; EC 2.7.7.7]
dnaN (AMED_0002): DNA polymerase III subunit beta [K02338; EC 2.7.7.7]
dnaN (AMED_8835): DNA polymerase III subunit beta [K02338; EC 2.7.7.7]
dnaX (AMED_8918): DNA polymerase III subunit gamma/tau [K02343; EC 2.7.7.7]
holA (AMED_6686): DNA polymerase III subunit delta [K02340; EC 2.7.7.7]
holB (AMED_8787): DNA polymerase III subunit delta' [K02341; EC 2.7.7.7]
dnaQ (AMED_0172): DNA polymerase III subunit epsilon [K02342; EC 2.7.7.7]
dnaQ (AMED_2206): DNA polymerase III subunit epsilon [K02342; EC 2.7.7.7]
ligA (AMED_3171): DNA ligase (NAD+) [K01972; EC 6.5.1.2]
ligA (AMED_1669): DNA ligase (NAD+) [K01972; EC 6.5.1.2]
